Pentose and glucuronate interconversions - Bacillus thuringiensis serovar kurstaki HD-1
KEGG pathway bthi00040
Organism: Bacillus thuringiensis serovar kurstaki HD-1 (Prokaryotes > Bacteria > Bacilli > Bacillus)
Derived from the reference map by orthology, which does not show that the pathway is active here.
Class: Metabolism > Carbohydrate metabolism

Reactions:
* UDP-glucose <=> UDP-glucuronate. UDP-glucose + H2O + 2 NAD+ <=> UDP-glucuronate + 2 NADH + 2 H+ (R00286, EC 1.1.1.22). Catalysed by UDPglucose 6-dehydrogenase: BTK_27875, BTK_27540.
* D-Glucose 1-phosphate => UDP-glucose. UTP + D-Glucose 1-phosphate <=> Diphosphate + UDP-glucose (R00289, EC 2.7.7.9). Catalysed by UTP--glucose-1-phosphate uridylyltransferase: BTK_27915, BTK_25725.
* D-Ribulose 5-phosphate <=> D-Xylulose 5-phosphate (R01529, EC 5.1.3.1). Catalysed by ribulose-phosphate 3-epimerase: BTK_20400.
* D-Ribulose 1-phosphate <=> Glycerone phosphate + Glycolaldehyde (R12696, EC 4.1.2.17). Catalysed by L-fuculose-phosphate aldolase: BTK_02375.
